# Base excision repair - Brevundimonas sp. SGAir0440
KEGG pathway brev03410
Organism: Brevundimonas sp. SGAir0440 (Prokaryotes > Bacteria > Alphaproteobacteria > Brevundimonas)
Projected from a reference pathway through KEGG orthologs, so not all of it need apply to this organism.
Class: Genetic Information Processing > Replication and repair

Genes
* nth (E7T10_00335): endonuclease III [K10773; EC 3.2.2.-, 4.2.99.18]
* mutY (E7T10_13495): A/G-specific adenine glycosylase [K03575; EC 3.2.2.31]
* mutM (E7T10_00830): bifunctional DNA-formamidopyrimidine glycosylase/DNA-(apurinic or apyrimidinic site) lyase [K10563; EC 3.2.2.23, 4.2.99.18]
* E7T10_03795: DNA-3-methyladenine glycosylase 2 family protein [K01247; EC 3.2.2.21]
* E7T10_14075: DNA-3-methyladenine glycosylase 2 family protein [K13529; EC 3.2.2.21]
* E7T10_06290: DNA-3-methyladenine glycosylase I [K01246; EC 3.2.2.20]
* E7T10_13740: uracil-DNA glycosylase [K21929; EC 3.2.2.27]
* E7T10_07175: DUF4130 domain-containing protein [K21929; EC 3.2.2.27]
* E7T10_09890: uracil-DNA glycosylase [K21929; EC 3.2.2.27]
* xth (E7T10_12640): exodeoxyribonuclease III [K01142; EC 3.1.11.2]
* xth (E7T10_15355): exodeoxyribonuclease III [K01142; EC 3.1.11.2]
* xth (E7T10_01545): exodeoxyribonuclease III [K01142; EC 3.1.11.2]
* polA (E7T10_01485): DNA polymerase I [K02335; EC 2.7.7.7]
* recJ (E7T10_09630): single-stranded-DNA-specific exonuclease RecJ [K07462; EC 3.1.-.-]
* ligA (E7T10_08630): NAD-dependent DNA ligase LigA [K01972; EC 6.5.1.2]
